One subsystem of AGORA2 Escherichia coli ONT H33 str C48 93, a genome-scale metabolic model of Escherichia coli ONT H33 str C48 93, version 2.01: 12 reactions and 10 genes.

1. ATP phosphoribosyltransferase, EC 2.4.2.17
   ATP + 5-Phospho-alpha-D-ribose 1-diphosphate => Diphosphate + 1-(5-Phosphoribosyl)-ATP  (cytosol)
   Genes: 1090930.3.2124_1.peg

2. phosphoribosyl-ATP pyrophosphatase, EC 3.6.1.31
   Water + 1-(5-Phosphoribosyl)-ATP => proton + Diphosphate + 1-(5-Phosphoribosyl)-AMP  (cytosol)
   Genes: 1090930.3.2131_5_4.peg

3. phosphoribosyl-AMP cyclohydrolase, EC 3.5.4.19
   Water + 1-(5-Phosphoribosyl)-AMP => 1-(5-Phosphoribosyl)-5-[(5-phosphoribosylamino)methylideneamino]imidazole-4-carboxamide  (cytosol)
   Genes: 1090930.3.2131_5_4.peg

4. 1-(5-phosphoribosyl)-5-[(5-phosphoribosylamino)methylideneamino)imidazole-4-carboxamide isomerase, EC 5.3.1.16
   1-(5-Phosphoribosyl)-5-[(5-phosphoribosylamino)methylideneamino]imidazole-4-carboxamide <=> 5-[(5-phospho-1-deoxyribulos-1-ylamino)methylideneamino]-1-(5-phosphoribosyl)imidazole-4-carboxamide  (cytosol)
   Genes: 1090930.3.2129_6.peg

5. Imidazole-glycerol-3-phosphate synthase, EC 2.4.2.-
   L-glutamine + 5-[(5-phospho-1-deoxyribulos-1-ylamino)methylideneamino]-1-(5-phosphoribosyl)imidazole-4-carboxamide => 5-Amino-1-(5-Phospho-D-ribosyl)imidazole-4-carboxamide + D-erythro-1-(Imidazol-4-yl)glycerol 3-phosphate + L-glutamate + proton  (cytosol)
   Genes: 1090930.3.2128_7.peg

6. imidazoleglycerol-phosphate dehydratase, EC 4.2.1.19
   D-erythro-1-(Imidazol-4-yl)glycerol 3-phosphate => Water + 3-(Imidazol-4-yl)-2-oxopropyl phosphate  (cytosol)
   Genes: 1090930.3.2127_11_8.peg

7. Histidinol-phosphate aminotransferase (EC 2.6.1.9)
   2-Oxoglutarate + L-Histidinol phosphate <=> L-glutamate + 3-(Imidazol-4-yl)-2-oxopropyl phosphate  (cytosol)
   Genes: 1090930.3.2126_9.peg

8. histidinol-phosphatase, EC 3.1.3.15
   Water + L-Histidinol phosphate => L-Histidinol + hydrogenphosphate  (cytosol)
   Genes: 1090930.3.2127_11_8.peg

9. histidinol dehydrogenase, EC 1.1.1.23
   Water + L-Histidinol + 2 Nicotinamide adenine dinucleotide => 3 proton + L-histidine + 2 Nicotinamide adenine dinucleotide - reduced  (cytosol)
   Genes: 1090930.3.2125_15.peg

10. L-histidinol:NAD+ oxidoreductase
   L-Histidinol + Nicotinamide adenine dinucleotide <=> proton + L-Histidinal + Nicotinamide adenine dinucleotide - reduced  (cytosol)
   Genes: C4893_RS12740

11. L-histidinal:NAD+ oxidoreductase
   Water + L-Histidinal + Nicotinamide adenine dinucleotide => 2 proton + L-histidine + Nicotinamide adenine dinucleotide - reduced  (cytosol)
   Genes: C4893_RS12740

12. iad[c] amidohydrolase, EC 3.5.1.4
   Water + Indole-3-acetamide => indole-3-acetate + Ammonium  (cytosol)
   Genes: C4893_RS21395 or C4893_RS27480

Genes: 1090930.3.2124_1.peg, 1090930.3.2125_15.peg, C4893_RS12740, 1090930.3.2127_11_8.peg, 1090930.3.2126_9.peg, 1090930.3.2128_7.peg, C4893_RS21395, C4893_RS27480, 1090930.3.2131_5_4.peg, 1090930.3.2129_6.peg

Subsystem: Histidine metabolism